Biosynthesis of cofactors - Thalassomonas haliotis (part 2 of 2)
KEGG pathway that01240
Organism: Thalassomonas haliotis (Prokaryotes > Bacteria > other Gammaproteobacteria > Thalassomonas)
Derived from the reference map by orthology, which does not show that the pathway is active here.

## Molybdenum cofactor biosynthesis, GTP => molybdenum cofactor (module M00880, complete in this genome)
4. Molybdopterin => Adenylated molybdopterin. ATP + Molybdopterin <=> Diphosphate + Adenylated molybdopterin (R09726, EC 2.7.7.75). Catalysed by molybdopterin adenylyltransferase: moaB (H3N35_04110).
5. Adenylated molybdopterin => Molybdoenzyme molybdenum cofactor. Adenylated molybdopterin + Molybdate <=> Molybdoenzyme molybdenum cofactor + AMP + H2O (R09735, EC 2.10.1.1). Catalysed by molybdopterin molybdotransferase: moeA (H3N35_04125).

## Adenine ribonucleotide biosynthesis, IMP => ADP,ATP (module M00049, complete in this genome)
1. IMP => N6-(1,2-Dicarboxyethyl)-AMP. GTP + IMP + L-Aspartate <=> GDP + Orthophosphate + N6-(1,2-Dicarboxyethyl)-AMP (R01135, EC 6.3.4.4). Catalysed by adenylosuccinate synthase: H3N35_02095.
2. N6-(1,2-Dicarboxyethyl)-AMP => AMP. N6-(1,2-Dicarboxyethyl)-AMP <=> Fumarate + AMP (R01083, EC 4.3.2.2). Catalysed by adenylosuccinate lyase: purB (H3N35_14165).
3. AMP => ADP. ATP + AMP <=> 2 ADP (R00127, EC 2.7.4.3). Catalysed by adenylate kinase: adk (H3N35_09510).
4. ADP => ATP. ATP + NDP <=> ADP + Nucleoside triphosphate (R00331, EC 2.7.4.6). Catalysed by nucleoside-diphosphate kinase: ndk.

## Lipoic acid biosynthesis, plants and bacteria, octanoyl-ACP => dihydrolipoyl-E2/H (module M00881, complete in this genome)
1. Octanoyl-[acp] => [Lipoyl-carrier protein E2]-N6-octanoyl-L-lysine. Octanoyl-[acp] + Lipoyl-carrier protein E2 <=> [Lipoyl-carrier protein E2]-N6-octanoyl-L-lysine + Acyl-carrier protein (R12427, EC 2.3.1.181). Catalysed by lipoyl(octanoyl) transferase: lipB (H3N35_07830).
2. [Lipoyl-carrier protein E2]-N6-octanoyl-L-lysine => Enzyme N6-(dihydrolipoyl)lysine. [Lipoyl-carrier protein E2]-N6-octanoyl-L-lysine + [Fe-S] cluster scaffold protein carrying a [4Fe-4S]2+ cluster + 2 S-Adenosyl-L-methionine + 2 Reduced [2Fe-2S] ferredoxin + 8 H+ <=> Enzyme N6-(dihydrolipoyl)lysine + [Fe-S] cluster scaffold protein + 2 Hydrogen sulfide + 4 Fe2+ + 2 L-Methionine + 2 5'-Deoxyadenosine + 2 Oxidized [2Fe-2S] ferredoxin (R12423, EC 2.8.1.8). Catalysed by lipoyl synthase: lipA (H3N35_07825).
3. From the substrate of step 1: Octanoyl-[acp] => [Glycine cleavage system H]-N6-octanoyl-L-lysine. Octanoyl-[acp] + Glycine cleavage system H <=> [Glycine cleavage system H]-N6-octanoyl-L-lysine + Acyl-carrier protein (R12428, EC 2.3.1.181). Catalysed by lipoyl(octanoyl) transferase: lipB.
4. [Glycine cleavage system H]-N6-octanoyl-L-lysine => Dihydrolipoylprotein. [Glycine cleavage system H]-N6-octanoyl-L-lysine + [Fe-S] cluster scaffold protein carrying a [4Fe-4S]2+ cluster + 2 S-Adenosyl-L-methionine + 2 Reduced [2Fe-2S] ferredoxin + 8 H+ <=> Dihydrolipoylprotein + [Fe-S] cluster scaffold protein + 2 Hydrogen sulfide + 4 Fe2+ + 2 L-Methionine + 2 5'-Deoxyadenosine + 2 Oxidized [2Fe-2S] ferredoxin (R12424, EC 2.8.1.8). Catalysed by lipoyl synthase: lipA.

## Glutathione biosynthesis, glutamate => glutathione (module M00118, complete in this genome)
1. L-Glutamate => gamma-L-Glutamyl-L-cysteine. ATP + L-Glutamate + L-Cysteine <=> ADP + Orthophosphate + gamma-L-Glutamyl-L-cysteine (R00894, EC 6.3.2.2). Catalysed by glutamate---cysteine ligase: H3N35_05550.
2. gamma-L-Glutamyl-L-cysteine => Glutathione. ATP + gamma-L-Glutamyl-L-cysteine + Glycine <=> ADP + Orthophosphate + Glutathione (R00497, EC 6.3.2.3). Catalysed by glutathione synthase: gshB (H3N35_20760).

## Pimeloyl-ACP biosynthesis, BioC-BioH pathway, malonyl-ACP => pimeloyl-ACP (module M00572, partly present)
1. Malonyl-[acyl-carrier protein] => Malonyl-[acp] methyl ester. S-Adenosyl-L-methionine + Malonyl-[acyl-carrier protein] <=> S-Adenosyl-L-homocysteine + Malonyl-[acp] methyl ester (R09543, EC 2.1.1.197). Catalysed by malonyl-CoA O-methyltransferase: bioC (H3N35_12945).
2. Malonyl-[acp] methyl ester => 3-Ketoglutaryl-[acp] methyl ester. Malonyl-[acp] methyl ester + Malonyl-[acyl-carrier protein] <=> 3-Ketoglutaryl-[acp] methyl ester + CO2 + Acyl-carrier protein (R10115, EC 2.3.1.179, 2.3.1.41). Catalysed by 3-oxoacyl-[acyl-carrier-protein] synthase I: fabB (H3N35_09275); 3-oxoacyl-[acyl-carrier-protein] synthase II: fabF (H3N35_15890).
3. 3-Ketoglutaryl-[acp] methyl ester => 3-Hydroxyglutaryl-[acp] methyl ester. 3-Ketoglutaryl-[acp] methyl ester + NADPH + H+ <=> 3-Hydroxyglutaryl-[acp] methyl ester + NADP+ (R10116, EC 1.1.1.100). Catalysed by 3-oxoacyl-[acyl-carrier protein] reductase: fabG (H3N35_15900), H3N35_16595, H3N35_18140, H3N35_19945.
4. 3-Hydroxyglutaryl-[acp] methyl ester => Enoylglutaryl-[acp] methyl ester. 3-Hydroxyglutaryl-[acp] methyl ester <=> Enoylglutaryl-[acp] methyl ester + H2O (R10117, EC 4.2.1.59). Catalysed by 3-hydroxyacyl-[acyl-carrier-protein] dehydratase: fabZ (H3N35_19435).
5. Enoylglutaryl-[acp] methyl ester => Glutaryl-[acp] methyl ester. Reaction R10118. No gene is listed for this step.
6. Glutaryl-[acp] methyl ester => 3-Ketopimeloyl-[acp] methyl ester. Glutaryl-[acp] methyl ester + Malonyl-[acyl-carrier protein] <=> 3-Ketopimeloyl-[acp] methyl ester + CO2 + Acyl-carrier protein (R10119, EC 2.3.1.179, 2.3.1.41). Catalysed by 3-oxoacyl-[acyl-carrier-protein] synthase I: fabB; 3-oxoacyl-[acyl-carrier-protein] synthase II: fabF.
7. 3-Ketopimeloyl-[acp] methyl ester => 3-Hydroxypimeloyl-[acp] methyl ester. 3-Ketopimeloyl-[acp] methyl ester + NADPH + H+ <=> 3-Hydroxypimeloyl-[acp] methyl ester + NADP+ (R10120, EC 1.1.1.100). Catalysed by 3-oxoacyl-[acyl-carrier protein] reductase: fabG, H3N35_16595, H3N35_18140, H3N35_19945.
8. 3-Hydroxypimeloyl-[acp] methyl ester => Enoylpimeloyl-[acp] methyl ester. 3-Hydroxypimeloyl-[acp] methyl ester <=> Enoylpimeloyl-[acp] methyl ester + H2O (R10121, EC 4.2.1.59). Catalysed by 3-hydroxyacyl-[acyl-carrier-protein] dehydratase: fabZ.
9. Enoylpimeloyl-[acp] methyl ester => Pimeloyl-[acyl-carrier protein] methyl ester. Reaction R10122. No gene is listed for this step.
10. Pimeloyl-[acyl-carrier protein] methyl ester => Pimeloyl-[acyl-carrier protein]. Pimeloyl-[acyl-carrier protein] methyl ester + H2O <=> Pimeloyl-[acyl-carrier protein] + Methanol (R09725, EC 3.1.1.85). Catalysed by pimeloyl-[acyl-carrier protein] methyl ester esterase: bioH (H3N35_26220).

## Thiamine biosynthesis, prokaryotes, AIR (+ DXP/glycine) => TMP/TPP (module M00895, partly present)
1. Sulfur-carrier protein => Adenylyl-[sulfur-carrier protein]. Sulfur-carrier protein + ATP <=> Adenylyl-[sulfur-carrier protein] + Diphosphate (R07459, EC 2.7.7.73). Catalysed by sulfur carrier protein ThiS adenylyltransferase: H3N35_04090.
2. Adenylyl-[sulfur-carrier protein] => Thiocarboxy-[sulfur-carrier protein]. [Enzyme]-S-sulfanylcysteine + Adenylyl-[sulfur-carrier protein] + Reduced acceptor <=> AMP + Thiocarboxy-[sulfur-carrier protein] + [Enzyme]-cysteine + Acceptor (R07461, EC 2.8.1.4). Catalysed by tRNA uracil 4-sulfurtransferase: thiI (H3N35_05495).
3. New starting compound: Glycine => Iminoglycine. Glycine + Oxygen <=> Iminoglycine + Hydrogen peroxide (R07463, EC 1.4.3.19). Catalysed by glycine oxidase: H3N35_00815.
4. 1-Deoxy-D-xylulose 5-phosphate + Iminoglycine + Thiocarboxy-[sulfur-carrier protein] => 2-[(2R,5Z)-2-Carboxy-4-methylthiazol-5(2H)-ylidene]ethyl phosphate. 1-Deoxy-D-xylulose 5-phosphate + Iminoglycine + Thiocarboxy-[sulfur-carrier protein] <=> 2-[(2R,5Z)-2-Carboxy-4-methylthiazol-5(2H)-ylidene]ethyl phosphate + Sulfur-carrier protein + 2 H2O (R10247, EC 2.8.1.10). Catalysed by thiazole synthase: H3N35_00805.
5. 2-[(2R,5Z)-2-Carboxy-4-methylthiazol-5(2H)-ylidene]ethyl phosphate => 2-(2-Carboxy-4-methylthiazol-5-yl)ethyl phosphate. Reaction R09977. No gene is listed for this step.
6. New starting compound: Aminoimidazole ribotide => 4-Amino-2-methyl-5-(phosphooxymethyl)pyrimidine. Aminoimidazole ribotide + S-Adenosyl-L-methionine <=> 4-Amino-2-methyl-5-(phosphooxymethyl)pyrimidine + 5'-Deoxyadenosine + L-Methionine + Formate + CO (R03472, EC 4.1.99.17). Catalysed by phosphomethylpyrimidine synthase: thiC (H3N35_00820).
7. 4-Amino-2-methyl-5-(phosphooxymethyl)pyrimidine => 4-Amino-5-hydroxymethyl-2-methylpyrimidine diphosphate. ATP + 4-Amino-2-methyl-5-(phosphooxymethyl)pyrimidine <=> ADP + 4-Amino-5-hydroxymethyl-2-methylpyrimidine diphosphate (R04509, EC 2.7.4.7). Catalysed by hydroxymethylpyrimidine kinase / phosphomethylpyrimidine kinase / thiamine-phosphate diphosphorylase: thiE (H3N35_00800).
8. 4-Amino-5-hydroxymethyl-2-methylpyrimidine diphosphate + 2-(2-Carboxy-4-methylthiazol-5-yl)ethyl phosphate => Thiamin monophosphate. 4-Amino-5-hydroxymethyl-2-methylpyrimidine diphosphate + 2-(2-Carboxy-4-methylthiazol-5-yl)ethyl phosphate <=> Thiamin monophosphate + Diphosphate + CO2 (R10712, EC 2.5.1.3). Catalysed by hydroxymethylpyrimidine kinase / phosphomethylpyrimidine kinase / thiamine-phosphate diphosphorylase: thiE.
9. Thiamin monophosphate => Thiamin diphosphate. ATP + Thiamin monophosphate <=> ADP + Thiamin diphosphate (R00617, EC 2.7.4.16). Catalysed by thiamine-monophosphate kinase: thiL (H3N35_07595).

## NAD biosynthesis, tryptophan => quinolinate => NAD (module M00912, partly present)
1. L-Tryptophan => L-Formylkynurenine. L-Tryptophan + Oxygen <=> L-Formylkynurenine (R00678, EC 1.13.11.11). Catalysed by tryptophan 2,3-dioxygenase: kynA (H3N35_10290).
2. L-Formylkynurenine => L-Kynurenine. Reaction R01959. No gene is listed for this step.
3. L-Kynurenine => 3-Hydroxy-L-kynurenine. L-Kynurenine + Oxygen + NADPH + H+ <=> 3-Hydroxy-L-kynurenine + NADP+ + H2O (R01960, EC 1.14.13.9). Catalysed by kynurenine 3-monooxygenase: H3N35_10285.
4. 3-Hydroxy-L-kynurenine => 3-Hydroxyanthranilate. 3-Hydroxy-L-kynurenine + H2O <=> 3-Hydroxyanthranilate + L-Alanine (R02668, EC 3.7.1.3). Catalysed by kynureninase: kynU (H3N35_10280).
5. 3-Hydroxyanthranilate => 2-Amino-3-carboxymuconate semialdehyde. 3-Hydroxyanthranilate + Oxygen <=> 2-Amino-3-carboxymuconate semialdehyde (R02665, EC 1.13.11.6). Catalysed by 3-hydroxyanthranilate 3,4-dioxygenase: H3N35_10270.
6. 2-Amino-3-carboxymuconate semialdehyde => Quinolinate. Quinolinate + H2O <=> 2-Amino-3-carboxymuconate semialdehyde (R04293). Non-enzymatic.
7. Quinolinate => Nicotinate D-ribonucleotide. Reaction R03348 (nadC), as in step 3 of module M00115.
8. Nicotinate D-ribonucleotide => Deamino-NAD+. Reaction R03005 (nadD), as in step 4 of module M00115.
9. Deamino-NAD+ => NAD+. Reaction R00189 (nadE), as in step 5 of module M00115.

## De novo pyrimidine biosynthesis, glutamine (+ PRPP) => UMP (module M00051, partly present)
1. L-Glutamine => Carbamoyl phosphate. 2 ATP + L-Glutamine + HCO3- + H2O <=> 2 ADP + Orthophosphate + L-Glutamate + Carbamoyl phosphate (R00575, EC 6.3.5.5). Catalysed by carbamoyl-phosphate synthase large subunit: carB (H3N35_11075); carbamoyl-phosphate synthase small subunit: carA (H3N35_11070).
2. Carbamoyl phosphate => N-Carbamoyl-L-aspartate. Carbamoyl phosphate + L-Aspartate <=> Orthophosphate + N-Carbamoyl-L-aspartate (R01397, EC 2.1.3.2). Catalysed by aspartate carbamoyltransferase catalytic subunit: H3N35_22480.
3. N-Carbamoyl-L-aspartate => (S)-Dihydroorotate. (S)-Dihydroorotate + H2O <=> N-Carbamoyl-L-aspartate (R01993, EC 3.5.2.3). Catalysed by dihydroorotase: pyrC (H3N35_13020).
4. (S)-Dihydroorotate => Orotate. (S)-Dihydroorotate + Quinone <=> Orotate + Hydroquinone (R01868, EC 1.3.5.2). Catalysed by dihydroorotate dehydrogenase: pyrD (H3N35_15775).
5. Orotate + 5-Phospho-alpha-D-ribose 1-diphosphate => Orotidine 5'-phosphate. Orotidine 5'-phosphate + Diphosphate <=> Orotate + 5-Phospho-alpha-D-ribose 1-diphosphate (R01870, EC 2.4.2.10). Catalysed by orotate phosphoribosyltransferase: pyrE (H3N35_26205).
6. Orotidine 5'-phosphate => UMP. Orotidine 5'-phosphate <=> UMP + CO2 (R00965, EC 4.1.1.23). Catalysed by orotidine-5'-phosphate decarboxylase: pyrF (H3N35_14900).

## Pantothenate biosynthesis, valine/L-aspartate => pantothenate (module M00119, partly present)
1. L-Valine <=> 3-Methyl-2-oxobutanoic acid. L-Valine + 2-Oxoglutarate <=> 3-Methyl-2-oxobutanoic acid + L-Glutamate (R01214, EC 2.6.1.42). Catalysed by branched-chain amino acid aminotransferase: H3N35_26605, H3N35_27240.
2. 3-Methyl-2-oxobutanoic acid => 2-Dehydropantoate. 5,10-Methylenetetrahydrofolate + 3-Methyl-2-oxobutanoic acid + H2O <=> Tetrahydrofolate + 2-Dehydropantoate (R01226, EC 2.1.2.11). Catalysed by 3-methyl-2-oxobutanoate hydroxymethyltransferase: panB (H3N35_22550), panB (H3N35_27145).
3. 2-Dehydropantoate => (R)-Pantoate. (R)-Pantoate + NADP+ <=> 2-Dehydropantoate + NADPH + H+ (R02472, EC 1.1.1.169). Catalysed by 2-dehydropantoate 2-reductase: H3N35_05500, H3N35_11050, H3N35_22200.
4. New starting compound: L-Aspartate => beta-Alanine. Reaction R00489. No gene is listed for this step.
5. (R)-Pantoate + beta-Alanine => Pantothenate. ATP + (R)-Pantoate + beta-Alanine <=> AMP + Diphosphate + Pantothenate (R02473, EC 6.3.2.1). Catalysed by pantoate--beta-alanine ligase: H3N35_22555.

## C1-unit interconversion, prokaryotes (module M00140, partly present)
1. Tetrahydrofolate => 5,10-Methylenetetrahydrofolate. 5,10-Methylenetetrahydrofolate + Glycine + H2O <=> Tetrahydrofolate + L-Serine (R00945, EC 2.1.2.1). Catalysed by glycine hydroxymethyltransferase: H3N35_05420.
2. 5,10-Methylenetetrahydrofolate <=> 5,10-Methenyltetrahydrofolate. 5,10-Methylenetetrahydrofolate + NADP+ <=> 5,10-Methenyltetrahydrofolate + NADPH (R01220, EC 1.5.1.5). Catalysed by methylenetetrahydrofolate dehydrogenase (NADP+) / methenyltetrahydrofolate cyclohydrolase: folD (H3N35_09375), folD (H3N35_25010).
3. 5,10-Methenyltetrahydrofolate <=> 10-Formyltetrahydrofolate. 5,10-Methenyltetrahydrofolate + H2O <=> 10-Formyltetrahydrofolate + H+ (R01655, EC 3.5.4.9). Catalysed by methylenetetrahydrofolate dehydrogenase (NADP+) / methenyltetrahydrofolate cyclohydrolase: folD.
4. 10-Formyltetrahydrofolate => Tetrahydrofolate. Reaction R00943. No gene is listed for this step.

## Further reactions
  Hydrogenobyrinate a,c diamide => Cob(II)yrinate a,c diamide. Hydrogenobyrinate a,c diamide + Cobalt ion + ATP + H2O <=> Cob(II)yrinate a,c diamide + Orthophosphate + ADP + H+ (R05227, EC 6.6.1.2). Catalysed by cobaltochelatase CobN: cobN (H3N35_10510).
  Demethylmenaquinol => Menaquinol. Demethylmenaquinol + S-Adenosyl-L-methionine <=> Menaquinol + S-Adenosyl-L-homocysteine (R09736, EC 2.1.1.163). Catalysed by demethylmenaquinone methyltransferase / 2-methoxy-6-polyprenyl-1,4-benzoquinol methylase: ubiE.
  Cob(II)yrinate a,c diamide => Adenosyl cobyrinate a,c diamide. 2 ATP + 2 Cob(II)yrinate a,c diamide + [Reduced NADPH---hemoprotein reductase] <=> 2 Triphosphate + 2 Adenosyl cobyrinate a,c diamide + [Oxidized NADPH---hemoprotein reductase] (R12184, EC 2.5.1.17). Catalysed by cob(I)alamin adenosyltransferase: cobO (H3N35_21255).
  Adenosyl cobyrinate hexaamide => Adenosyl cobinamide. ATP + Adenosyl cobyrinate hexaamide + (R)-1-Aminopropan-2-ol <=> ADP + Orthophosphate + Adenosyl cobinamide (R07302, EC 6.3.1.10). Catalysed by adenosylcobinamide-phosphate synthase: H3N35_02915.
  Adenosyl cobyrinate hexaamide => Adenosyl cobinamide phosphate. Adenosyl cobyrinate hexaamide + D-1-Aminopropan-2-ol O-phosphate + ATP <=> Adenosyl cobinamide phosphate + ADP + Orthophosphate (R06529, EC 6.3.1.10). Catalysed by adenosylcobinamide-phosphate synthase: H3N35_02915.
  Coproporphyrin III => Fe-coproporphyrin III. Fe-coproporphyrin III + 2 H+ <=> Coproporphyrin III + Fe2+ (R11329, EC 4.99.1.9). Catalysed by protoporphyrin/coproporphyrin ferrochelatase: H3N35_24955.
  D-Glucose 1-phosphate => UDP-glucose. UTP + D-Glucose 1-phosphate <=> Diphosphate + UDP-glucose (R00289, EC 2.7.7.9). Catalysed by UTP--glucose-1-phosphate uridylyltransferase: galU (H3N35_07630).
  UDP-glucose => UDP-glucuronate. UDP-glucose + H2O + 2 NAD+ <=> UDP-glucuronate + 2 NADH + 2 H+ (R00286, EC 1.1.1.22). Catalysed by UDPglucose 6-dehydrogenase: H3N35_07625.
  Thiamin monophosphate => Thiamine. Thiamin monophosphate + H2O <=> Thiamine + Orthophosphate (R02135, EC 3.1.3.1). Catalysed by alkaline phosphatase: H3N35_11630.
  8-Amino-7-(carboxyamino)nonanoate => Dethiobiotin. 8-Amino-7-(carboxyamino)nonanoate + ATP <=> Dethiobiotin + ADP + Orthophosphate (R12934, EC 6.3.3.3). Catalysed by dethiobiotin synthetase: bioD.
  Siroheme => 12,18-Didecarboxysiroheme. Siroheme <=> 12,18-Didecarboxysiroheme + 2 CO2 (R12000, EC 4.1.1.111). Catalysed by siroheme decarboxylase: H3N35_12480, H3N35_12485, H3N35_12490, H3N35_12495.
  Chorismate => 4-Amino-4-deoxychorismate. Chorismate + L-Glutamine <=> 4-Amino-4-deoxychorismate + L-Glutamate (R01716, EC 2.6.1.85). Catalysed by para-aminobenzoate synthetase component II: H3N35_25290; para-aminobenzoate synthetase component I: pabB (H3N35_17515).
  4-Amino-4-deoxychorismate => 4-Aminobenzoate. 4-Amino-4-deoxychorismate <=> 4-Aminobenzoate + Pyruvate (R05553, EC 4.1.3.38). Catalysed by 4-amino-4-deoxychorismate lyase: pabC (H3N35_15885).
  Heme => Heme O. Heme + H2O + trans,trans-Farnesyl diphosphate <=> Heme O + Diphosphate (R07411, EC 2.5.1.141). Catalysed by heme o synthase: H3N35_26260.
  Heme O => Heme A. Heme O + H2O + 2 Acceptor <=> Heme A + 2 Reduced acceptor (R07412, EC 1.17.99.9). Catalysed by heme a synthase: H3N35_26265.
  GTP => 7,8-Dihydroneopterin 3'-triphosphate. GTP + H2O <=> 7,8-Dihydroneopterin 3'-triphosphate + Formate (R00424, EC 3.5.4.16). Catalysed by GTP cyclohydrolase IA: folE; GTP cyclohydrolase IB: H3N35_02115.
  4-Methyl-5-(2-phosphooxyethyl)thiazole + 4-Amino-5-hydroxymethyl-2-methylpyrimidine diphosphate => Thiamin monophosphate. 4-Amino-5-hydroxymethyl-2-methylpyrimidine diphosphate + 4-Methyl-5-(2-phosphooxyethyl)thiazole <=> Diphosphate + Thiamin monophosphate (R03223, EC 2.5.1.3). Catalysed by hydroxymethylpyrimidine kinase / phosphomethylpyrimidine kinase / thiamine-phosphate diphosphorylase: thiE.
  NAD+ => NADP+. ATP + NAD+ <=> ADP + NADP+ (R00104, EC 2.7.1.23). Catalysed by NAD+ kinase: nadK (H3N35_09180).
  Dihydrofolate <=> Folate. Dihydrofolate + NAD+ <=> Folate + NADH + H+ (R02235, EC 1.5.1.3). Catalysed by dihydrofolate reductase: folA.
  Folate => Tetrahydrofolate. Tetrahydrofolate + 2 NAD+ <=> Folate + 2 NADH + 2 H+ (R00937, EC 1.5.1.3). Catalysed by dihydrofolate reductase: folA.
  Tetrahydrofolate <=> THF-L-glutamate. ATP + Tetrahydrofolate + L-Glutamate <=> ADP + Orthophosphate + THF-L-glutamate (R00942, EC 6.3.2.17). Catalysed by dihydrofolate synthase / folylpolyglutamate synthase: folC.
  Folate => Tetrahydrofolate. Tetrahydrofolate + 2 NADP+ <=> Folate + 2 NADPH + 2 H+ (R00940, EC 1.5.1.3). Catalysed by dihydrofolate reductase: folA.
  Dihydrofolate <=> Folate. Dihydrofolate + NADP+ <=> Folate + NADPH + H+ (R02236, EC 1.5.1.3). Catalysed by dihydrofolate reductase: folA.
  UDP-glucuronate <=> UDP-D-galacturonate (R01385, EC 5.1.3.6). Catalysed by UDP-glucuronate 4-epimerase: H3N35_01905.
  4-Amino-5-hydroxymethyl-2-methylpyrimidine => 4-Amino-2-methyl-5-(phosphooxymethyl)pyrimidine. ATP + 4-Amino-5-hydroxymethyl-2-methylpyrimidine <=> ADP + 4-Amino-2-methyl-5-(phosphooxymethyl)pyrimidine (R03471, EC 2.7.1.49). Catalysed by hydroxymethylpyrimidine kinase / phosphomethylpyrimidine kinase / thiamine-phosphate diphosphorylase: thiE.
  Enzyme N6-(dihydrolipoyl)lysine <=> Enzyme N6-(lipoyl)lysine. Enzyme N6-(dihydrolipoyl)lysine + NAD+ <=> Enzyme N6-(lipoyl)lysine + NADH + H+ (R07618, EC 1.8.1.4). Catalysed by dihydrolipoyl dehydrogenase: H3N35_08215, lpdA (H3N35_23775).
  L-Methionine => S-Adenosyl-L-methionine. Orthophosphate + Diphosphate + S-Adenosyl-L-methionine <=> ATP + L-Methionine + H2O (R00177, EC 2.5.1.6). Catalysed by S-adenosylmethionine synthetase: H3N35_20750.
  Cob(I)alamin => Cobamide coenzyme. ATP + Cob(I)alamin <=> Triphosphate + Cobamide coenzyme (R01492, EC 2.5.1.17). Catalysed by cob(I)alamin adenosyltransferase: cobO.
  3-(4-Hydroxyphenyl)pyruvate => Homogentisate. 3-(4-Hydroxyphenyl)pyruvate + Oxygen <=> Homogentisate + CO2 (R02521, EC 1.13.11.27). Catalysed by 4-hydroxyphenylpyruvate dioxygenase: hppD (H3N35_08030), hppD (H3N35_25785).
  L-Cysteine => [Enzyme]-S-sulfanylcysteine. [Enzyme]-cysteine + L-Cysteine <=> [Enzyme]-S-sulfanylcysteine + L-Alanine (R07460, EC 2.8.1.7). Catalysed by cysteine desulfurase: H3N35_06285.
  7,8-Dihydrobiopterin => Tetrahydrobiopterin. Tetrahydrobiopterin + NADP+ <=> 7,8-Dihydrobiopterin + NADPH + H+ (R11765, EC 1.5.1.3). Catalysed by dihydrofolate reductase: folA.
  THF-polyglutamate <=> THF-polyglutamate. ATP + THF-polyglutamate(n) + L-Glutamate <=> ADP + Orthophosphate + THF-polyglutamate(n+1) (R04241, EC 6.3.2.17). Catalysed by dihydrofolate synthase / folylpolyglutamate synthase: folC.

## Other genes on the map
  H3N35_09735: SCP2 sterol-binding domain-containing protein [K24843]

## Modules complete in this genome
  Riboflavin biosynthesis, plants and bacteria, GTP => riboflavin/FMN/FAD (M00125)
  Tetrahydrofolate biosynthesis, GTP => THF (M00126)
  Adenine ribonucleotide biosynthesis, IMP => ADP,ATP (M00049)
  Pyrimidine ribonucleotide biosynthesis, UMP => UDP/UTP,CDP/CTP (M00052)
  NAD biosynthesis, aspartate => quinolinate => NAD (M00115)
  Ubiquinone biosynthesis, prokaryotes, chorismate (+ polyprenyl-PP) => ubiquinol (M00117)
  Glutathione biosynthesis, glutamate => glutathione (M00118)
  Coenzyme A biosynthesis, pantothenate => CoA (M00120)
  Heme biosynthesis, plants and bacteria, glutamate => heme (M00121)
  Biotin biosynthesis, pimeloyl-ACP/CoA => biotin (M00123)
  Pyridoxal phosphate biosynthesis, erythrose-4P => pyridoxal-P (M00124)
  Siroheme biosynthesis, glutamyl-tRNA => siroheme (M00846)
  Lipoic acid biosynthesis, plants and bacteria, octanoyl-ACP => dihydrolipoyl-E2/H (M00881)
  Molybdenum cofactor biosynthesis, GTP => molybdenum cofactor (M00880)
  Ubiquinone biosynthesis, O2-independent, prokaryotes, chorismate (+ polyprenyl-PP) => ubiquinol (M00989)
